A KEGG organism pathway
Organism: Francisella tularensis subsp. holarctica FSC200 (Prokaryotes > Bacteria > other Gammaproteobacteria > Francisella)
The steps and any description are KEGG's general ones. This genome's genes are matched to them by orthology.

Reactions
* L-Glutamate => 4-Aminobutanoate. L-Glutamate <=> 4-Aminobutanoate + CO2 (R00261, EC 4.1.1.15). Catalysed by glutamate decarboxylase: gad (FTS_1815).
* Succinate <=> Fumarate. Quinone + Succinate <=> Hydroquinone + Fumarate (R02164, EC 1.3.5.1). Catalysed by succinate dehydrogenase flavoprotein subunit: sdhA (FTS_1741); succinate dehydrogenase iron-sulfur subunit: sdhB (FTS_1740); succinate dehydrogenase cytochrome b subunit: sdhC (FTS_1743); succinate dehydrogenase membrane anchor subunit: sdhD (FTS_1742).
* Pyruvate => (S)-2-Acetolactate. (S)-2-Acetolactate + CO2 <=> 2 Pyruvate (R00226, EC 2.2.1.6). Catalysed by acetolactate synthase I/III small subunit: ilvN (FTS_0899).
* (S)-3-Hydroxybutanoyl-CoA <=> Acetoacetyl-CoA. (S)-3-Hydroxybutanoyl-CoA + NAD+ <=> Acetoacetyl-CoA + NADH + H+ (R01975, EC 1.1.1.35). Catalysed by 3-hydroxyacyl-CoA dehydrogenase: fadB (FTS_0583).

The pathway described above: Butanoate metabolism - Francisella tularensis subsp. holarctica FSC200
KEGG pathway fti00650
Class: Metabolism > Carbohydrate metabolism
